Pathway: Metabolic pathways - Bradyrhizobium oligotrophicum (part 4 of 10)
KEGG pathway aol01100
Organism: Bradyrhizobium oligotrophicum (Prokaryotes > Bacteria > Alphaproteobacteria > Bradyrhizobium)
Derived from the reference map by orthology, which does not show that the pathway is active here.

Polyamine biosynthesis, arginine => ornithine => putrescine (module M00134, complete in this genome):
1. L-Arginine <=> L-Ornithine. L-Arginine + H2O <=> L-Ornithine + Urea (R00551, EC 3.5.3.1). Catalysed by arginase: S58_23780.
2. L-Ornithine <=> Putrescine. L-Ornithine <=> Putrescine + CO2 (R00670, EC 4.1.1.17). Catalysed by ornithine decarboxylase: S58_27710, S58_64300, S58_72400, S58_72410.

Glutathione biosynthesis, glutamate => glutathione (module M00118, complete in this genome):
1. L-Glutamate <=> gamma-L-Glutamyl-L-cysteine. ATP + L-Glutamate + L-Cysteine <=> ADP + Orthophosphate + gamma-L-Glutamyl-L-cysteine (R00894, EC 6.3.2.2). Catalysed by glutamate---cysteine ligase: S58_07340; glutamate---cysteine ligase / carboxylate-amine ligase: S58_67780.
2. gamma-L-Glutamyl-L-cysteine <=> Glutathione. ATP + gamma-L-Glutamyl-L-cysteine + Glycine <=> ADP + Orthophosphate + Glutathione (R00497, EC 6.3.2.3). Catalysed by glutathione synthase: S58_01920.

CAM (Crassulacean acid metabolism), light (module M00169, complete in this genome):
1. (S)-Malate <=> Pyruvate + CO2. (S)-Malate + NADP+ <=> Pyruvate + CO2 + NADPH + H+ (R00216, EC 1.1.1.40). Catalysed by malate dehydrogenase (oxaloacetate-decarboxylating)(NADP+): S58_23790, S58_41240, S58_52950.
2. Pyruvate <=> Phosphoenolpyruvate. ATP + Pyruvate + Orthophosphate <=> AMP + Phosphoenolpyruvate + Diphosphate (R00206, EC 2.7.9.1). Catalysed by pyruvate, orthophosphate dikinase: S58_55000, S58_55280.

Proline degradation, proline => glutamate (module M00970, complete in this genome):
1. L-Proline <=> (S)-1-Pyrroline-5-carboxylate. L-Proline + Quinone <=> (S)-1-Pyrroline-5-carboxylate + Hydroquinone (R01253, EC 1.5.5.2). Catalysed by RHH-type transcriptional regulator, proline utilization regulon repressor / proline dehydrogenase / delta 1-pyrroline-5-carboxylate dehydrogenase: S58_05630.
2. (S)-1-Pyrroline-5-carboxylate <=> L-Glutamate 5-semialdehyde. L-Glutamate 5-semialdehyde <=> (S)-1-Pyrroline-5-carboxylate + H2O (R03314). Non-enzymatic.
3. L-Glutamate 5-semialdehyde <=> L-Glutamate. L-Glutamate 5-semialdehyde + NADP+ + H2O <=> L-Glutamate + NADPH + H+ (R13148, EC 1.2.1.88). Catalysed by RHH-type transcriptional regulator, proline utilization regulon repressor / proline dehydrogenase / delta 1-pyrroline-5-carboxylate dehydrogenase: S58_05630.

GDP-L-Fuc biosynthesis, GDP-Man => GDP-L-Fuc (module M01016, complete in this genome):
1. GDP-mannose <=> GDP-4-dehydro-6-deoxy-D-mannose. GDP-mannose <=> GDP-4-dehydro-6-deoxy-D-mannose + H2O (R00888, EC 4.2.1.47). Catalysed by GDPmannose 4,6-dehydratase: S58_04770, S58_08670.
2. GDP-4-dehydro-6-deoxy-D-mannose <=> GDP-L-fucose. GDP-L-fucose + NADP+ <=> GDP-4-dehydro-6-deoxy-D-mannose + NADPH + H+ (R05692, EC 1.1.1.271). Catalysed by GDP-L-fucose synthase: S58_08480, S58_24380.

UDP-GlcA/GalA biosynthesis, UDP-Glc => UDP-GlcA => UDP-GalA (module M00999, complete in this genome):
1. UDP-glucose <=> UDP-glucuronate. UDP-glucose + H2O + 2 NAD+ <=> UDP-glucuronate + 2 NADH + 2 H+ (R00286, EC 1.1.1.22). Catalysed by UDPglucose 6-dehydrogenase: S58_68630.
2. UDP-glucuronate <=> UDP-D-galacturonate (R01385, EC 5.1.3.6). Catalysed by UDP-glucuronate 4-epimerase: S58_25330.

Cobalamin biosynthesis, anaerobic, uroporphyrinogen III => sirohydrochlorin => cobyrinate a,c-diamide (module M00924, partly present):
1. Uroporphyrinogen III <=> Precorrin 2. 2 S-Adenosyl-L-methionine + Uroporphyrinogen III <=> 2 S-Adenosyl-L-homocysteine + Precorrin 2 (R03194, EC 2.1.1.107). Catalysed by uroporphyrin-III C-methyltransferase / precorrin-2 dehydrogenase / sirohydrochlorin ferrochelatase: S58_11720; uroporphyrin-III C-methyltransferase: S58_68200.
2. Precorrin 2 <=> Sirohydrochlorin. Precorrin 2 + NAD+ <=> Sirohydrochlorin + NADH + H+ (R03947, EC 1.3.1.76). Catalysed by uroporphyrin-III C-methyltransferase / precorrin-2 dehydrogenase / sirohydrochlorin ferrochelatase: S58_11720.
3. Sirohydrochlorin <=> Cobalt-sirohydrochlorin. Sirohydrochlorin + Cobalt ion <=> Cobalt-sirohydrochlorin + 2 H+ (R05807, EC 4.99.1.3). Catalysed by sirohydrochlorin cobaltochelatase: S58_68120.
4. Cobalt-sirohydrochlorin <=> Cobalt-factor III. Cobalt-sirohydrochlorin + S-Adenosyl-L-methionine <=> Cobalt-factor III + S-Adenosyl-L-homocysteine (R05808, EC 2.1.1.151). Catalysed by precorrin-2/cobalt-factor-2 C20-methyltransferase: S58_27860.
5. Cobalt-factor III <=> Cobalt-precorrin 4. S-Adenosyl-L-methionine + Cobalt-factor III + Reduced acceptor <=> S-Adenosyl-L-homocysteine + Cobalt-precorrin 4 + Acceptor (R11580, EC 2.1.1.272). Catalysed by precorrin-3B C17-methyltransferase / cobalt-factor III methyltransferase: S58_27870.
6. Cobalt-precorrin 4 <=> Cobalt-precorrin 5A. Cobalt-precorrin 4 + S-Adenosyl-L-methionine <=> Cobalt-precorrin 5A + S-Adenosyl-L-homocysteine (R05810, EC 2.1.1.271). Catalysed by precorrin-4/cobalt-precorrin-4 C11-methyltransferase: S58_27910.
7. Cobalt-precorrin 5A <=> Cobalt-precorrin 5B. Cobalt-precorrin 5A + H2O <=> Cobalt-precorrin 5B + Acetaldehyde (R07772, EC 3.7.1.12). Catalysed by cobalt-precorrin 5A hydrolase: cobE (S58_27900).
8. Cobalt-precorrin 5B <=> Cobalt-precorrin 6. Cobalt-precorrin 5B + S-Adenosyl-L-methionine <=> Cobalt-precorrin 6 + S-Adenosyl-L-homocysteine (R07773, EC 2.1.1.195). Catalysed by cobalt-precorrin-5B (C1)-methyltransferase: S58_27920.
9. Cobalt-precorrin 6 <=> Cobalt-dihydro-precorrin 6. Cobalt-precorrin 6 + NADH + H+ <=> Cobalt-dihydro-precorrin 6 + NAD+ (R05812, EC 1.3.1.106). Catalysed by precorrin-6A/cobalt-precorrin-6A reductase: S58_27880.
10. Cobalt-dihydro-precorrin 6 <=> Cobalt-precorrin 7. Cobalt-dihydro-precorrin 6 + S-Adenosyl-L-methionine <=> Cobalt-precorrin 7 + S-Adenosyl-L-homocysteine + CO2 (R07774, EC 2.1.1.196). Catalysed by precorrin-6B C5,15-methyltransferase / cobalt-precorrin-6B C5,C15-methyltransferase: S58_27890.
11. Cobalt-precorrin 7 <=> Cobalt-precorrin 8. Cobalt-precorrin 7 + S-Adenosyl-L-methionine <=> Cobalt-precorrin 8 + S-Adenosyl-L-homocysteine (R07775, EC 2.1.1.289). Catalysed by precorrin-6B C5,15-methyltransferase / cobalt-precorrin-6B C5,C15-methyltransferase: S58_27890.
12. Cobalt-precorrin 8 <=> Cobyrinate (R05814, EC 5.4.99.60). Catalysed by precorrin-8X/cobalt-precorrin-8 methylmutase: S58_27850.
13. Cobyrinate <=> Cob(II)yrinate a,c diamide. Cobyrinate + 2 L-Glutamine + 2 ATP + 2 H2O <=> Cob(II)yrinate a,c diamide + 2 L-Glutamate + 2 ADP + 2 Orthophosphate (R05815, EC 6.3.5.11). Catalysed by cobyrinic acid a,c-diamide synthase: S58_27930.

Reductive citrate cycle (Arnon-Buchanan cycle) (module M00173, partly present):
1. Acetyl-CoA <=> Pyruvate. Reaction R01196 (S58_18180, S58_18170), as in the alternative to steps 1-3 of module M00307.
2. Pyruvate <=> Phosphoenolpyruvate. ATP + Pyruvate + H2O <=> AMP + Phosphoenolpyruvate + Orthophosphate (R00199, EC 2.7.9.2). Catalysed by pyruvate, water dikinase: S58_10730, S58_10740, S58_59640. Alternatively: Reaction R00206 (S58_55000, S58_55280), as in step 2 of module M00169.
3. Phosphoenolpyruvate <=> Oxaloacetate. Orthophosphate + Oxaloacetate <=> H2O + Phosphoenolpyruvate + CO2 (R00345, EC 4.1.1.31). Catalysed by phosphoenolpyruvate carboxylase: S58_50320.
4. Oxaloacetate <=> (S)-Malate. Reaction R00342 (S58_04110), as in step 10 of module M00009.
5. (S)-Malate <=> Fumarate. Reaction R01082 (S58_26740, S58_20210, S58_55810), as in step 9 of module M00009.
6. Fumarate <=> Succinate. Reaction R02164 (S58_02460, S58_02470, S58_02440, S58_02450), as in step 8 of module M00009.
7. Succinate <=> Succinyl-CoA. Reaction R00405 (S58_04130, S58_04120), as in step 7 of module M00009.
8. Succinyl-CoA <=> 2-Oxoglutarate. Reaction R01197 (S58_18180, S58_18170), as in the alternative to steps 4-5 of module M00009.
9. 2-Oxoglutarate <=> Isocitrate. Reaction R00267 (S58_48600), as in step 3 of module M00009.
10. Isocitrate <=> cis-Aconitate. Reaction R01900 (S58_04010), as in step 2 of module M00009.
11. cis-Aconitate <=> Citrate. Reaction R01325 (S58_04010), as in step 2 of module M00009.
12. Citrate <=> (3S)-Citryl-CoA. Reaction R01322. No gene is listed for this step.
13. (3S)-Citryl-CoA <=> Oxaloacetate + Acetyl-CoA. Reaction R00354. No gene is listed for this step.

Heme biosynthesis, plants and bacteria, glutamate => heme (module M00121, partly present):
1. L-Glutamate <=> L-Glutamyl-tRNA(Glu). tRNA(Glu) + L-Glutamate + ATP <=> L-Glutamyl-tRNA(Glu) + Diphosphate + AMP (R05578, EC 6.1.1.17). Catalysed by glutamyl-tRNA synthetase: S58_34680.
2. L-Glutamyl-tRNA(Glu) <=> (S)-4-Amino-5-oxopentanoate. Reaction R04109. No gene is listed for this step.
3. (S)-4-Amino-5-oxopentanoate <=> 5-Aminolevulinate. 5-Aminolevulinate <=> (S)-4-Amino-5-oxopentanoate (R02272, EC 5.4.3.8). Catalysed by glutamate-1-semialdehyde 2,1-aminomutase: S58_09210, S58_19200.
4. 5-Aminolevulinate <=> Porphobilinogen. 2 5-Aminolevulinate <=> Porphobilinogen + 2 H2O (R00036, EC 4.2.1.24). Catalysed by porphobilinogen synthase: S58_33110.
5. Porphobilinogen <=> Hydroxymethylbilane. 4 Porphobilinogen + H2O <=> Hydroxymethylbilane + 4 Ammonia (R00084, EC 2.5.1.61). Catalysed by hydroxymethylbilane synthase: S58_56830.
6. Hydroxymethylbilane <=> Uroporphyrinogen III. Hydroxymethylbilane <=> Uroporphyrinogen III + H2O (R03165, EC 4.2.1.75). Catalysed by uroporphyrinogen-III synthase: S58_03040, S58_24390.
7. Uroporphyrinogen III <=> Coproporphyrinogen III. Uroporphyrinogen III <=> Coproporphyrinogen III + 4 CO2 (R03197, EC 4.1.1.37). Catalysed by uroporphyrinogen decarboxylase: S58_56820.
8. Coproporphyrinogen III <=> Protoporphyrinogen IX. Coproporphyrinogen III + Oxygen <=> Protoporphyrinogen IX + 2 CO2 + 2 H2O (R03220, EC 1.3.3.3). Catalysed by coproporphyrinogen III oxidase: S58_55760. Alternatively: Coproporphyrinogen III + 2 S-Adenosyl-L-methionine <=> Protoporphyrinogen IX + 2 CO2 + 2 L-Methionine + 2 5'-Deoxyadenosine (R06895, EC 1.3.98.3). Catalysed by oxygen-independent coproporphyrinogen III oxidase: S58_13410.
9. Protoporphyrinogen IX <=> Protoporphyrin. Protoporphyrinogen IX + 3 Acceptor <=> Protoporphyrin + 3 Reduced acceptor (R12605, EC 1.3.99.-). Catalysed by protoporphyrinogen IX oxidase: S58_02100, S58_62300.
10. Protoporphyrin <=> Heme. Protoporphyrin + Fe2+ <=> Heme + 2 H+ (R00310, EC 4.98.1.1). Catalysed by protoporphyrin/coproporphyrin ferrochelatase: S58_64210.

Photorespiration (module M00532, partly present):
1. D-Ribulose 1,5-bisphosphate <=> 2-Phosphoglycolate + 3-Phospho-D-glycerate. D-Ribulose 1,5-bisphosphate + Oxygen <=> 3-Phospho-D-glycerate + 2-Phosphoglycolate (R03140, EC 4.1.1.39). Catalysed by ribulose-bisphosphate carboxylase large chain: S58_58790; ribulose-bisphosphate carboxylase small chain: S58_58780.
2. 2-Phosphoglycolate <=> Glycolate. 2-Phosphoglycolate + H2O <=> Glycolate + Orthophosphate (R01334, EC 3.1.3.18). Catalysed by phosphoglycolate phosphatase: S58_00270, S58_29580, S58_40330.
3. Glycolate + Oxygen <=> Glyoxylate + Hydrogen peroxide (R00475, EC 1.1.3.15). Catalysed by glycolate dehydrogenase FAD-linked subunit: S58_63200; glycolate dehydrogenase FAD-binding subunit: S58_63100; glycolate dehydrogenase iron-sulfur subunit: S58_63090.
4. Hydrogen peroxide => Oxygen. 2 Hydrogen peroxide <=> Oxygen + 2 H2O (R00009, EC 1.11.1.6). Catalysed by catalase: S58_14850.
5. From the product of step 3: Glyoxylate + L-Glutamate <=> 2-Oxoglutarate + Glycine. Glycine + 2-Oxoglutarate <=> Glyoxylate + L-Glutamate (R00372, EC 2.6.1.44, 2.6.1.-). Catalysed by alanine-glyoxylate transaminase / serine-glyoxylate transaminase / serine-pyruvate transaminase: S58_05090, S58_24200, S58_24210; 2-aminoadipate transaminase: S58_53940.
  Alternative to step 5: Glyoxylate <=> Glycine. L-Alanine + Glyoxylate <=> Pyruvate + Glycine (R00369, EC 2.6.1.44, 2.6.1.-). Catalysed by alanine-glyoxylate transaminase / serine-glyoxylate transaminase / serine-pyruvate transaminase: S58_05090, S58_24200, S58_24210; 2-aminoadipate transaminase: S58_53940.
6. Glycine <=> L-Serine. 5,10-Methylenetetrahydrofolate + Glycine + H2O <=> Tetrahydrofolate + L-Serine (R00945, EC 2.1.2.1). Catalysed by glycine hydroxymethyltransferase: S58_33170.
7. L-Serine + Glyoxylate <=> Hydroxypyruvate + Glycine (R00588, EC 2.6.1.45). Catalysed by alanine-glyoxylate transaminase / serine-glyoxylate transaminase / serine-pyruvate transaminase: S58_05090, S58_24200, S58_24210.
8. Hydroxypyruvate <=> D-Glycerate. D-Glycerate + NAD+ <=> Hydroxypyruvate + NADH + H+ (R01388, EC 1.1.1.26, 1.1.1.81). Catalysed by glyoxylate reductase: S58_00720; glyoxylate/hydroxypyruvate reductase: S58_12590, S58_40760, S58_53400. Alternatively: D-Glycerate + NADP+ <=> Hydroxypyruvate + NADPH + H+ (R01392, EC 1.1.1.79, 1.1.1.81). Catalysed by glyoxylate/hydroxypyruvate reductase: S58_12590, S58_40760, S58_53400.
9. D-Glycerate <=> 3-Phospho-D-glycerate. Reaction R01514. No gene is listed for this step.
10. From the product of step 7: Glycine <=> Ammonia. Reaction R01221 (S58_27010, S58_04170, S58_35540, S58_52970, S58_27030, S58_27020), as in step 4 of module M00621.

Cobalamin biosynthesis, aerobic, uroporphyrinogen III => precorrin 2 => cobyrinate a,c-diamide (module M00925, partly present):
1. Uroporphyrinogen III <=> Precorrin 2. Reaction R03194 (S58_11720, S58_68200), as in step 1 of module M00924.
2. Precorrin 2 <=> Precorrin 3A. S-Adenosyl-L-methionine + Precorrin 2 <=> S-Adenosyl-L-homocysteine + Precorrin 3A + H+ (R03948, EC 2.1.1.130). Catalysed by precorrin-2/cobalt-factor-2 C20-methyltransferase: S58_27860.
3. Precorrin 3A <=> Precorrin 3B. Precorrin 3A + Oxygen + NADH + H+ <=> Precorrin 3B + NAD+ + H2O (R05217, EC 1.14.13.83). Catalysed by precorrin-3B synthase: cobG (S58_27840).
4. Precorrin 3B <=> Precorrin 4. S-Adenosyl-L-methionine + Precorrin 3B <=> S-Adenosyl-L-homocysteine + Precorrin 4 (R05180, EC 2.1.1.131). Catalysed by precorrin-3B C17-methyltransferase / cobalt-factor III methyltransferase: S58_27870.
5. Precorrin 4 <=> Precorrin 5. S-Adenosyl-L-methionine + Precorrin 4 <=> S-Adenosyl-L-homocysteine + Precorrin 5 (R05181, EC 2.1.1.133). Catalysed by precorrin-4/cobalt-precorrin-4 C11-methyltransferase: S58_27910.
6. Precorrin 5 <=> Precorrin 6X. Reaction R05219. No gene is listed for this step.
7. Precorrin 6X <=> Precorrin 6Y. Precorrin 6Y + NADP+ <=> Precorrin 6X + NADPH + H+ (R05150, EC 1.3.1.54). Catalysed by precorrin-6A/cobalt-precorrin-6A reductase: S58_27880.
8. Precorrin 6Y <=> Precorrin 8X. 2 S-Adenosyl-L-methionine + Precorrin 6Y <=> 2 S-Adenosyl-L-homocysteine + Precorrin 8X + CO2 (R05149, EC 2.1.1.132). Catalysed by precorrin-6B C5,15-methyltransferase / cobalt-precorrin-6B C5,C15-methyltransferase: S58_27890.
9. Precorrin 8X <=> Hydrogenobyrinate (R05177, EC 5.4.99.61). Catalysed by precorrin-8X/cobalt-precorrin-8 methylmutase: S58_27850.
10. Hydrogenobyrinate <=> Hydrogenobyrinate a,c diamide. Hydrogenobyrinate + 2 L-Glutamine + 2 ATP + 2 H2O <=> Hydrogenobyrinate a,c diamide + 2 Orthophosphate + 2 L-Glutamate + 2 ADP (R05224, EC 6.3.5.9). Catalysed by cobyrinic acid a,c-diamide synthase: S58_27930.
11. Hydrogenobyrinate a,c diamide <=> Cob(II)yrinate a,c diamide. Hydrogenobyrinate a,c diamide + Cobalt ion + ATP + H2O <=> Cob(II)yrinate a,c diamide + Orthophosphate + ADP + H+ (R05227, EC 6.6.1.2). Catalysed by cobaltochelatase CobN: cobN (S58_27830); cobaltochelatase CobS: S58_70220; cobaltochelatase CobT: S58_70210.

KDO2-lipid A biosynthesis, Raetz pathway, LpxL-LpxM type (module M00060, partly present):
1. UDP-N-acetyl-alpha-D-glucosamine <=> UDP-3-O-(3-hydroxytetradecanoyl)-N-acetylglucosamine. (3R)-3-Hydroxytetradecanoyl-[acyl-carrier protein] + UDP-N-acetyl-alpha-D-glucosamine <=> Acyl-carrier protein + UDP-3-O-(3-hydroxytetradecanoyl)-N-acetylglucosamine (R04567, EC 2.3.1.129). Catalysed by UDP-N-acetylglucosamine acyltransferase: S58_34630.
2. UDP-3-O-(3-hydroxytetradecanoyl)-N-acetylglucosamine <=> UDP-3-O-(3-hydroxytetradecanoyl)-D-glucosamine. UDP-3-O-(3-hydroxytetradecanoyl)-N-acetylglucosamine + H2O <=> UDP-3-O-(3-hydroxytetradecanoyl)-D-glucosamine + Acetate (R04587, EC 3.5.1.108). Catalysed by UDP-3-O-[3-hydroxymyristoyl] N-acetylglucosamine deacetylase: S58_19640.
3. UDP-3-O-(3-hydroxytetradecanoyl)-D-glucosamine <=> UDP-2,3-bis(3-hydroxytetradecanoyl)glucosamine. UDP-3-O-(3-hydroxytetradecanoyl)-D-glucosamine + (3R)-3-Hydroxytetradecanoyl-[acyl-carrier protein] <=> UDP-2,3-bis(3-hydroxytetradecanoyl)glucosamine + Acyl-carrier protein (R04550, EC 2.3.1.191). Catalysed by UDP-3-O-[3-hydroxymyristoyl] glucosamine N-acyltransferase: S58_19380, S58_34610.
4. UDP-2,3-bis(3-hydroxytetradecanoyl)glucosamine <=> Lipid X. UDP-2,3-bis(3-hydroxytetradecanoyl)glucosamine + H2O <=> UMP + Lipid X (R04549, EC 3.6.1.54). Catalysed by UDP-2,3-diacylglucosamine hydrolase: S58_34640.
5. UDP-2,3-bis(3-hydroxytetradecanoyl)glucosamine + Lipid X <=> Lipid A disaccharide. UDP-2,3-bis(3-hydroxytetradecanoyl)glucosamine + Lipid X <=> UDP + Lipid A disaccharide (R04606, EC 2.4.1.182). Catalysed by lipid-A-disaccharide synthase: S58_34650.
6. Lipid A disaccharide <=> 2,3,2'3'-Tetrakis(3-hydroxytetradecanoyl)-D-glucosaminyl-1,6-beta-D-glucosamine 1,4'-bisphosphate. ATP + Lipid A disaccharide <=> ADP + 2,3,2'3'-Tetrakis(3-hydroxytetradecanoyl)-D-glucosaminyl-1,6-beta-D-glucosamine 1,4'-bisphosphate (R04657, EC 2.7.1.130). Catalysed by tetraacyldisaccharide 4'-kinase: S58_62820.
7. 2,3,2'3'-Tetrakis(3-hydroxytetradecanoyl)-D-glucosaminyl-1,6-beta-D-glucosamine 1,4'-bisphosphate <=> 3-Deoxy-D-manno-octulosonyl-lipid IV(A). 2,3,2'3'-Tetrakis(3-hydroxytetradecanoyl)-D-glucosaminyl-1,6-beta-D-glucosamine 1,4'-bisphosphate + CMP-3-deoxy-D-manno-octulosonate <=> 3-Deoxy-D-manno-octulosonyl-lipid IV(A) + CMP (R04658, EC 2.4.99.12). Catalysed by 3-deoxy-D-manno-octulosonic-acid transferase: S58_62830.
8. 3-Deoxy-D-manno-octulosonyl-lipid IV(A) <=> KDO2-lipid IVA. 3-Deoxy-D-manno-octulosonyl-lipid IV(A) + CMP-3-deoxy-D-manno-octulosonate <=> KDO2-lipid IVA + CMP (R05074, EC 2.4.99.13). Catalysed by 3-deoxy-D-manno-octulosonic-acid transferase: S58_62830.
9. KDO2-lipid IVA <=> Lauroyl-KDO2-lipid IV(A). Dodecanoyl-[acyl-carrier protein] + KDO2-lipid IVA <=> Lauroyl-KDO2-lipid IV(A) + Acyl-carrier protein (R05146, EC 2.3.1.241). Catalysed by Kdo2-lipid IVA lauroyltransferase/acyltransferase: S58_29950.
10. Lauroyl-KDO2-lipid IV(A) <=> KDO2-lipid A. Reaction R05075. No gene is listed for this step.

Methionine biosynthesis, aspartate => homoserine => methionine (module M00017, partly present):
1. L-Aspartate <=> 4-Phospho-L-aspartate. Reaction R00480 (S58_70700), as in step 1 of module M00016.
2. 4-Phospho-L-aspartate <=> L-Aspartate 4-semialdehyde. Reaction R02291 (S58_03670, S58_40150), as in step 2 of module M00016.
3. L-Aspartate 4-semialdehyde <=> L-Homoserine. Reaction R01773 (S58_37290), as in step 3 of module M00018. Alternatively: Reaction R01775 (S58_37290), as in step 3 of module M00018.
4. L-Homoserine <=> O-Succinyl-L-homoserine. Succinyl-CoA + L-Homoserine <=> CoA + O-Succinyl-L-homoserine (R01777, EC 2.3.1.46). Catalysed by homoserine O-acetyltransferase/O-succinyltransferase: S58_11630, S58_18890, S58_61710, S58_69740; homoserine O-succinyltransferase/O-acetyltransferase: S58_05640.
5. O-Succinyl-L-homoserine <=> L-Cystathionine. Reaction R03260. No gene is listed for this step.
6. From the product of step 3: L-Homoserine <=> O-Phospho-L-homoserine. Reaction R01771 (S58_10170), as in step 4 of module M00018.
7. O-Phospho-L-homoserine <=> L-Cystathionine. Reaction R13363. No gene is listed for this step.
8. L-Cystathionine <=> L-Homocysteine. L-Cystathionine + H2O <=> L-Homocysteine + Ammonia + Pyruvate (R01286, EC 4.4.1.13). Catalysed by cysteine-S-conjugate beta-lyase: S58_36860, S58_39550.
9. L-Homocysteine <=> L-Methionine. 5-Methyltetrahydrofolate + L-Homocysteine <=> Tetrahydrofolate + L-Methionine (R00946, EC 2.1.1.13). Catalysed by 5-methyltetrahydrofolate--homocysteine methyltransferase: S58_66350. Alternatively: 5-Methyltetrahydropteroyltri-L-glutamate + L-Homocysteine <=> Tetrahydropteroyltri-L-glutamate + L-Methionine (R04405, EC 2.1.1.14). Catalysed by 5-methyltetrahydropteroyltriglutamate--homocysteine methyltransferase: S58_47040, S58_56860.

Riboflavin biosynthesis, plants and bacteria, GTP => riboflavin/FMN/FAD (module M00125, partly present):
1. GTP <=> 2,5-Diamino-6-(5-phospho-D-ribosylamino)pyrimidin-4(3H)-one. GTP + 4 H2O <=> Formate + 2,5-Diamino-6-(5-phospho-D-ribosylamino)pyrimidin-4(3H)-one + 2 Orthophosphate (R00425, EC 3.5.4.25). Catalysed by 3,4-dihydroxy 2-butanone 4-phosphate synthase / GTP cyclohydrolase II: S58_53930.
2. 2,5-Diamino-6-(5-phospho-D-ribosylamino)pyrimidin-4(3H)-one <=> 5-Amino-6-(5'-phosphoribosylamino)uracil. 2,5-Diamino-6-(5-phospho-D-ribosylamino)pyrimidin-4(3H)-one + H2O <=> 5-Amino-6-(5'-phosphoribosylamino)uracil + Ammonia (R03459, EC 3.5.4.26). Catalysed by diaminohydroxyphosphoribosylaminopyrimidine deaminase / 5-amino-6-(5-phosphoribosylamino)uracil reductase: S58_33190.
3. 5-Amino-6-(5'-phosphoribosylamino)uracil <=> 5-Amino-6-(5'-phospho-D-ribitylamino)uracil. 5-Amino-6-(5'-phospho-D-ribitylamino)uracil + NADP+ <=> 5-Amino-6-(5'-phosphoribosylamino)uracil + NADPH + H+ (R03458, EC 1.1.1.193). Catalysed by diaminohydroxyphosphoribosylaminopyrimidine deaminase / 5-amino-6-(5-phosphoribosylamino)uracil reductase: S58_33190.
4. 5-Amino-6-(5'-phospho-D-ribitylamino)uracil <=> 5-Amino-6-(1-D-ribitylamino)uracil. Reaction R07280. No gene is listed for this step.
5. New starting compound: D-Ribulose 5-phosphate <=> L-3,4-Dihydroxybutan-2-one 4-phosphate. D-Ribulose 5-phosphate <=> L-3,4-Dihydroxybutan-2-one 4-phosphate + Formate (R07281, EC 4.1.99.12). Catalysed by 3,4-dihydroxy 2-butanone 4-phosphate synthase / GTP cyclohydrolase II: S58_53930.
6. 5-Amino-6-(1-D-ribitylamino)uracil + L-3,4-Dihydroxybutan-2-one 4-phosphate <=> 6,7-Dimethyl-8-(D-ribityl)lumazine. 5-Amino-6-(1-D-ribitylamino)uracil + L-3,4-Dihydroxybutan-2-one 4-phosphate <=> 6,7-Dimethyl-8-(D-ribityl)lumazine + 2 H2O + Orthophosphate (R04457, EC 2.5.1.78). Catalysed by 6,7-dimethyl-8-ribityllumazine synthase: S58_33210, S58_62060.
7. 6,7-Dimethyl-8-(D-ribityl)lumazine <=> Riboflavin. 2 6,7-Dimethyl-8-(D-ribityl)lumazine <=> Riboflavin + 5-Amino-6-(1-D-ribitylamino)uracil (R00066, EC 2.5.1.9). Catalysed by riboflavin synthase: S58_33200.
8. Riboflavin <=> FMN. ATP + Riboflavin <=> ADP + FMN (R00549, EC 2.7.1.26). Catalysed by riboflavin kinase / FMN adenylyltransferase: S58_62500.
9. FMN <=> FAD. ATP + FMN <=> Diphosphate + FAD (R00161, EC 2.7.7.2). Catalysed by riboflavin kinase / FMN adenylyltransferase: S58_62500.

Deoxyribonucleotide biosynthesis, ADP/GDP/CDP/UDP => dATP/dGTP/dCTP/dUTP (module M00053, partly present):
1. ADP <=> dADP. dADP + Thioredoxin disulfide + H2O <=> Thioredoxin + ADP (R02017, EC 1.17.4.1). Catalysed by ribonucleoside-diphosphate reductase alpha chain: S58_36340.
2. dADP <=> dATP. ATP + dADP <=> ADP + dATP (R01137, EC 2.7.4.6). Catalysed by nucleoside-diphosphate kinase: S58_41580.
3. New starting compound: GDP <=> dGDP. dGDP + Thioredoxin disulfide + H2O <=> GDP + Thioredoxin (R02019, EC 1.17.4.1). Catalysed by ribonucleoside-diphosphate reductase alpha chain: S58_36340.
4. dGDP <=> dGTP. ATP + dGDP <=> ADP + dGTP (R01857, EC 2.7.4.6). Catalysed by nucleoside-diphosphate kinase: S58_41580.
5. New starting compound: CDP <=> dCDP. dCDP + Thioredoxin disulfide + H2O <=> Thioredoxin + CDP (R02024, EC 1.17.4.1). Catalysed by ribonucleoside-diphosphate reductase alpha chain: S58_36340.
6. dCDP <=> dCTP. ATP + dCDP <=> ADP + dCTP (R02326, EC 2.7.4.6). Catalysed by nucleoside-diphosphate kinase: S58_41580.
7. New starting compound: UDP <=> dUDP. dUDP + Thioredoxin disulfide + H2O <=> Thioredoxin + UDP (R02018, EC 1.17.4.1). Catalysed by ribonucleoside-diphosphate reductase alpha chain: S58_36340.
8. dUDP <=> dUTP. ATP + dUDP <=> ADP + dUTP (R02331, EC 2.7.4.6). Catalysed by nucleoside-diphosphate kinase: S58_41580.

Methionine salvage pathway (module M00034, partly present):
1. L-Methionine <=> S-Adenosyl-L-methionine. Orthophosphate + Diphosphate + S-Adenosyl-L-methionine <=> ATP + L-Methionine + H2O (R00177, EC 2.5.1.6). Catalysed by S-adenosylmethionine synthetase: S58_24540.
2. S-Adenosyl-L-methionine <=> S-Adenosylmethioninamine. S-Adenosyl-L-methionine + H+ <=> S-Adenosylmethioninamine + CO2 (R00178, EC 4.1.1.50). Catalysed by S-adenosylmethionine decarboxylase: S58_72490.
3. S-Adenosylmethioninamine <=> 5'-Methylthioadenosine. S-Adenosylmethioninamine + Putrescine <=> 5'-Methylthioadenosine + Spermidine (R01920, EC 2.5.1.16). Catalysed by spermidine synthase: S58_64960, S58_69800.
4. 5'-Methylthioadenosine <=> 5-Methylthio-D-ribose. 5'-Methylthioadenosine + H2O <=> Adenine + 5-Methylthio-D-ribose (R01401, EC 3.2.2.9). Catalysed by adenosylhomocysteine nucleosidase: S58_49890.
5. 5-Methylthio-D-ribose <=> S-Methyl-5-thio-D-ribose 1-phosphate. ATP + 5-Methylthio-D-ribose <=> ADP + S-Methyl-5-thio-D-ribose 1-phosphate (R04143, EC 2.7.1.100). Catalysed by 5-methylthioribose kinase: S58_34280.
  Alternative to steps 4-5: 5'-Methylthioadenosine <=> S-Methyl-5-thio-D-ribose 1-phosphate. 5'-Methylthioadenosine + Orthophosphate <=> Adenine + S-Methyl-5-thio-D-ribose 1-phosphate (R01402, EC 2.4.2.28). Catalysed by 5'-methylthioadenosine phosphorylase: S58_05720; purine-nucleoside/S-methyl-5'-thioadenosine phosphorylase / adenosine deaminase: S58_61890.
6. S-Methyl-5-thio-D-ribose 1-phosphate <=> S-Methyl-5-thio-D-ribulose 1-phosphate (R04420, EC 5.3.1.23). Catalysed by methylthioribose-1-phosphate isomerase: S58_05730.
7. S-Methyl-5-thio-D-ribulose 1-phosphate <=> 2,3-Diketo-5-methylthiopentyl-1-phosphate. Reaction R07392. No gene is listed for this step.
8. 2,3-Diketo-5-methylthiopentyl-1-phosphate <=> 2-Hydroxy-3-keto-5-methylthiopentenyl-1-phosphate. Reaction R07393. No gene is listed for this step.
9. 2-Hydroxy-3-keto-5-methylthiopentenyl-1-phosphate <=> 1,2-Dihydroxy-5-(methylthio)pent-1-en-3-one. Reaction R07394. No gene is listed for this step.
10. 1,2-Dihydroxy-5-(methylthio)pent-1-en-3-one <=> 4-Methylthio-2-oxobutanoic acid. Reaction R07364. No gene is listed for this step.
11. 4-Methylthio-2-oxobutanoic acid <=> L-Methionine. 4-Methylthio-2-oxobutanoic acid + L-Glutamate <=> L-Methionine + 2-Oxoglutarate (R07396, EC 2.6.1.57). Catalysed by aromatic-amino-acid transaminase: S58_36510.

C5 isoprenoid biosynthesis, non-mevalonate pathway (module M00096, partly present):
1. D-Glyceraldehyde 3-phosphate + Pyruvate <=> 1-Deoxy-D-xylulose 5-phosphate. Pyruvate + D-Glyceraldehyde 3-phosphate <=> 1-Deoxy-D-xylulose 5-phosphate + CO2 (R05636, EC 2.2.1.7). Catalysed by 1-deoxy-D-xylulose-5-phosphate synthase: S58_53660.
2. 1-Deoxy-D-xylulose 5-phosphate <=> 2-C-Methyl-D-erythritol 4-phosphate. 2-C-Methyl-D-erythritol 4-phosphate + NADP+ <=> 1-Deoxy-D-xylulose 5-phosphate + NADPH + H+ (R05688, EC 1.1.1.267). Catalysed by 1-deoxy-D-xylulose-5-phosphate reductoisomerase: S58_34580.
3. 2-C-Methyl-D-erythritol 4-phosphate <=> 4-(Cytidine 5'-diphospho)-2-C-methyl-D-erythritol. 2-C-Methyl-D-erythritol 4-phosphate + CTP <=> 4-(Cytidine 5'-diphospho)-2-C-methyl-D-erythritol + Diphosphate (R05633, EC 2.7.7.60). Catalysed by 2-C-methyl-D-erythritol 4-phosphate cytidylyltransferase / 2-C-methyl-D-erythritol 2,4-cyclodiphosphate synthase: S58_39200.
4. 4-(Cytidine 5'-diphospho)-2-C-methyl-D-erythritol <=> 2-Phospho-4-(cytidine 5'-diphospho)-2-C-methyl-D-erythritol. 4-(Cytidine 5'-diphospho)-2-C-methyl-D-erythritol + ATP <=> 2-Phospho-4-(cytidine 5'-diphospho)-2-C-methyl-D-erythritol + ADP (R05634, EC 2.7.1.148). Catalysed by 4-diphosphocytidyl-2-C-methyl-D-erythritol kinase: S58_55100.
5. 2-Phospho-4-(cytidine 5'-diphospho)-2-C-methyl-D-erythritol <=> 2-C-Methyl-D-erythritol 2,4-cyclodiphosphate. 2-Phospho-4-(cytidine 5'-diphospho)-2-C-methyl-D-erythritol <=> 2-C-Methyl-D-erythritol 2,4-cyclodiphosphate + CMP (R05637, EC 4.6.1.12). Catalysed by 2-C-methyl-D-erythritol 4-phosphate cytidylyltransferase / 2-C-methyl-D-erythritol 2,4-cyclodiphosphate synthase: S58_39200.
6. 2-C-Methyl-D-erythritol 2,4-cyclodiphosphate <=> 1-Hydroxy-2-methyl-2-butenyl 4-diphosphate. 2-C-Methyl-D-erythritol 2,4-cyclodiphosphate + 2 Reduced ferredoxin <=> 1-Hydroxy-2-methyl-2-butenyl 4-diphosphate + H2O + 2 Oxidized ferredoxin (R08689, EC 1.17.7.1). Catalysed by (E)-4-hydroxy-3-methylbut-2-enyl-diphosphate synthase: S58_70940. Alternatively: 1-Hydroxy-2-methyl-2-butenyl 4-diphosphate + H2O + Oxidized flavodoxin <=> 2-C-Methyl-D-erythritol 2,4-cyclodiphosphate + Reduced flavodoxin (R10859, EC 1.17.7.3). Catalysed by (E)-4-hydroxy-3-methylbut-2-enyl-diphosphate synthase: S58_70940.
7. 1-Hydroxy-2-methyl-2-butenyl 4-diphosphate <=> Isopentenyl diphosphate. 1-Hydroxy-2-methyl-2-butenyl 4-diphosphate + 2 Reduced ferredoxin + 2 H+ <=> Isopentenyl diphosphate + 2 Oxidized ferredoxin + H2O (R05884, EC 1.17.7.4). Catalysed by 4-hydroxy-3-methylbut-2-en-1-yl diphosphate reductase: S58_10160, S58_49870.
8. Isopentenyl diphosphate <=> Dimethylallyl diphosphate. Reaction R01123. No gene is listed for this step.

Pimeloyl-ACP biosynthesis, BioC-BioH pathway, malonyl-ACP => pimeloyl-ACP (module M00572, partly present):
1. Malonyl-[acyl-carrier protein] <=> Malonyl-[acp] methyl ester. Reaction R09543. No gene is listed for this step.
2. Malonyl-[acp] methyl ester <=> 3-Ketoglutaryl-[acp] methyl ester. Malonyl-[acp] methyl ester + Malonyl-[acyl-carrier protein] <=> 3-Ketoglutaryl-[acp] methyl ester + CO2 + Acyl-carrier protein (R10115, EC 2.3.1.179, 2.3.1.41). Catalysed by 3-oxoacyl-[acyl-carrier-protein] synthase I: S58_00680; 3-oxoacyl-[acyl-carrier-protein] synthase II: S58_29960, S58_29970, S58_41760.
3. 3-Ketoglutaryl-[acp] methyl ester <=> 3-Hydroxyglutaryl-[acp] methyl ester. 3-Ketoglutaryl-[acp] methyl ester + NADPH + H+ <=> 3-Hydroxyglutaryl-[acp] methyl ester + NADP+ (R10116, EC 1.1.1.100). Catalysed by 3-oxoacyl-[acyl-carrier protein] reductase: S58_11920, S58_17460, S58_21460, S58_36270, S58_41780, S58_44340, S58_64510, S58_65420.
4. 3-Hydroxyglutaryl-[acp] methyl ester <=> Enoylglutaryl-[acp] methyl ester. 3-Hydroxyglutaryl-[acp] methyl ester <=> Enoylglutaryl-[acp] methyl ester + H2O (R10117, EC 4.2.1.59). Catalysed by 3-hydroxyacyl-[acyl-carrier-protein] dehydratase: S58_29980, S58_34620.
5. Enoylglutaryl-[acp] methyl ester <=> Glutaryl-[acp] methyl ester. Enoylglutaryl-[acp] methyl ester + NADPH + H+ <=> Glutaryl-[acp] methyl ester + NADP+ (R10118, EC 1.3.1.10). Catalysed by enoyl-[acyl-carrier protein] reductase I: S58_00670, S58_53770.
